# Nucleotide metabolism - Salmonella enterica subsp. enterica serovar Paratyphi A ATCC9150
KEGG pathway spt01232
Organism: Salmonella enterica subsp. enterica serovar Paratyphi A ATCC9150 (Prokaryotes > Bacteria > Enterobacteria > Salmonella)
Genes are placed on KEGG's reference pathway by orthology. The organism may not use every step.
Class: Pathway map

## Deoxyribonucleotide biosynthesis, ADP/GDP/CDP/UDP => dATP/dGTP/dCTP/dUTP (module M00053, complete in this genome)
1. ADP => dADP. dADP + Thioredoxin disulfide + H2O <=> Thioredoxin + ADP (R02017, EC 1.17.4.1). Catalysed by ribonucleoside-diphosphate reductase alpha chain: nrdA (SPA0587), nrdE (SPA2665); ribonucleoside-diphosphate reductase beta chain: nrdB (SPA0586).
2. dADP <=> dATP. ATP + dADP <=> ADP + dATP (R01137, EC 2.7.4.6). Catalysed by nucleoside-diphosphate kinase: ndk (SPA0341).
3. New starting compound: GDP => dGDP. dGDP + Thioredoxin disulfide + H2O <=> GDP + Thioredoxin (R02019, EC 1.17.4.1). Catalysed by ribonucleoside-diphosphate reductase alpha chain: nrdA, nrdE; ribonucleoside-diphosphate reductase beta chain: nrdB.
4. dGDP <=> dGTP. ATP + dGDP <=> ADP + dGTP (R01857, EC 2.7.4.6). Catalysed by nucleoside-diphosphate kinase: ndk.
5. New starting compound: CDP => dCDP. dCDP + Thioredoxin disulfide + H2O <=> Thioredoxin + CDP (R02024, EC 1.17.4.1). Catalysed by ribonucleoside-diphosphate reductase alpha chain: nrdA, nrdE; ribonucleoside-diphosphate reductase beta chain: nrdB.
6. dCDP <=> dCTP. ATP + dCDP <=> ADP + dCTP (R02326, EC 2.7.4.6). Catalysed by nucleoside-diphosphate kinase: ndk.
7. New starting compound: UDP <=> dUDP. dUDP + Thioredoxin disulfide + H2O <=> Thioredoxin + UDP (R02018, EC 1.17.4.1). Catalysed by ribonucleoside-diphosphate reductase alpha chain: nrdA, nrdE; ribonucleoside-diphosphate reductase beta chain: nrdB.
8. dUDP <=> dUTP. ATP + dUDP <=> ADP + dUTP (R02331, EC 2.7.4.6). Catalysed by nucleoside-diphosphate kinase: ndk.

## Pyrimidine deoxyribonucleotide biosynthesis, UDP => dTTP (module M00938, complete in this genome)
1. UDP <=> dUDP. Reaction R02018 (nrdA, nrdE, nrdB), as in step 7 of module M00053.
2. dUDP <=> dUTP. Reaction R02331 (ndk), as in step 8 of module M00053.
3. dUTP => dUMP. dUTP + H2O <=> dUMP + Diphosphate (R02100, EC 3.6.1.23). Catalysed by dUTP diphosphatase: dut (SPA3583).
4. dUMP => dTMP. dUMP + 5,10-Methylenetetrahydrofolate <=> Dihydrofolate + dTMP (R02101, EC 2.1.1.45). Catalysed by thymidylate synthase: thyA (SPA2866).
5. dTMP => dTDP. ATP + dTMP <=> ADP + dTDP (R02094, EC 2.7.4.9). Catalysed by dTMP kinase: tmk (SPA1651).
6. dTDP <=> dTTP. ATP + dTDP <=> ADP + dTTP (R02093, EC 2.7.4.6). Catalysed by nucleoside-diphosphate kinase: ndk.

## Guanine ribonucleotide biosynthesis, IMP => GDP,GTP (module M00050, complete in this genome)
1. IMP => Xanthosine 5'-phosphate. IMP + NAD+ + H2O <=> Xanthosine 5'-phosphate + NADH + H+ (R01130, EC 1.1.1.205). Catalysed by IMP dehydrogenase: guaB (SPA0356).
2. Xanthosine 5'-phosphate => GMP. ATP + Xanthosine 5'-phosphate + Ammonia <=> AMP + Diphosphate + GMP (R01230, EC 6.3.5.2). Catalysed by GMP synthase (glutamine-hydrolysing): guaA (SPA0357), yfeJ (SPA0428). Alternatively: ATP + Xanthosine 5'-phosphate + L-Glutamine + H2O <=> AMP + Diphosphate + GMP + L-Glutamate (R01231, EC 6.3.5.2). Catalysed by GMP synthase (glutamine-hydrolysing): guaA, yfeJ.
3. GMP <=> GDP. ATP + GMP <=> ADP + GDP (R00332, EC 2.7.4.8). Catalysed by guanylate kinase: gmk (SPA3592).
4. GDP <=> GTP. ATP + GDP <=> ADP + GTP (R00330, EC 2.7.4.6). Catalysed by nucleoside-diphosphate kinase: ndk.

## Pyrimidine ribonucleotide biosynthesis, UMP => UDP/UTP,CDP/CTP (module M00052, complete in this genome)
1. UMP <=> UDP. ATP + UMP <=> ADP + UDP (R00158, EC 2.7.4.22). Catalysed by uridylate kinase: pyrH (SPA0225).
2. UDP <=> UTP. ATP + UDP <=> ADP + UTP (R00156, EC 2.7.4.6). Catalysed by nucleoside-diphosphate kinase: ndk.
3. UTP => CTP. ATP + UTP + Ammonia <=> ADP + Orthophosphate + CTP (R00571, EC 6.3.4.2). Catalysed by CTP synthase: pyrG (SPA2810). Alternatively: ATP + UTP + L-Glutamine + H2O <=> ADP + Orthophosphate + CTP + L-Glutamate (R00573, EC 6.3.4.2). Catalysed by CTP synthase: pyrG.
4. CTP <=> CDP. ATP + CDP <=> ADP + CTP (R00570, EC 2.7.4.6). Catalysed by nucleoside-diphosphate kinase: ndk.

## Adenine ribonucleotide biosynthesis, IMP => ADP,ATP (module M00049, complete in this genome)
1. IMP => N6-(1,2-Dicarboxyethyl)-AMP. GTP + IMP + L-Aspartate <=> GDP + Orthophosphate + N6-(1,2-Dicarboxyethyl)-AMP (R01135, EC 6.3.4.4). Catalysed by adenylosuccinate synthase: purA (SPA4183).
2. N6-(1,2-Dicarboxyethyl)-AMP => AMP. N6-(1,2-Dicarboxyethyl)-AMP <=> Fumarate + AMP (R01083, EC 4.3.2.2). Catalysed by adenylosuccinate lyase: purB (SPA1618).
3. AMP <=> ADP. ATP + AMP <=> 2 ADP (R00127, EC 2.7.4.3). Catalysed by adenylate kinase: adk (SPA2234).
4. ADP <=> ATP. ATP + NDP <=> ADP + Nucleoside triphosphate (R00331, EC 2.7.4.6). Catalysed by nucleoside-diphosphate kinase: ndk.

## Adenine ribonucleotide degradation, AMP => Urate (module M00958, partly present)
1. AMP => IMP. Reaction R00181. No gene is listed for this step.
2. IMP => Inosine. IMP + H2O <=> Inosine + Orthophosphate (R01126, EC 3.1.3.5, 3.1.3.-). Catalysed by 5'-nucleotidase: nagD (SPA2060); 5'/3'-nucleotidase: surE (SPA2783); 5'-nucleotidase / UDP-sugar diphosphatase: ushA (SPA2228); GMP/IMP 5'-nucleotidase: yrfG (SPA3361).
3. From the substrate of step 1: AMP => Adenosine. AMP + H2O <=> Adenosine + Orthophosphate (R00183, EC 3.1.3.5). Catalysed by 5'-nucleotidase: nagD; 5'/3'-nucleotidase: surE; 5'-nucleotidase / UDP-sugar diphosphatase: ushA.
4. Adenosine => Inosine. Adenosine + H2O <=> Inosine + Ammonia (R01560, EC 3.5.4.4). Catalysed by purine-nucleoside/S-methyl-5'-thioadenosine phosphorylase / adenosine deaminase: yfiH (SPA2522).
5. Inosine <=> Hypoxanthine. Inosine + Orthophosphate <=> Hypoxanthine + alpha-D-Ribose 1-phosphate (R01863, EC 2.4.2.1). Catalysed by purine-nucleoside phosphorylase: deoD (SPA4384); purine-nucleoside/S-methyl-5'-thioadenosine phosphorylase / adenosine deaminase: yfiH; purine/pyrimidine-nucleoside phosphorylase: yaiE (SPA2332).
6. Hypoxanthine => Xanthine. Reaction R01768 or R01769. No gene is listed for this step.
7. Xanthine => Urate. Reaction R02103 or R02107. No gene is listed for this step.

## Guanine ribonucleotide degradation, GMP => Urate (module M00959, partly present)
1. GMP => Guanosine. GMP + H2O <=> Guanosine + Orthophosphate (R01227, EC 3.1.3.5, 3.1.3.-). Catalysed by 5'-nucleotidase: nagD; 5'/3'-nucleotidase: surE; 5'-nucleotidase / UDP-sugar diphosphatase: ushA; GMP/IMP 5'-nucleotidase: yrfG.
2. Guanosine <=> Guanine. Guanosine + Orthophosphate <=> Guanine + alpha-D-Ribose 1-phosphate (R02147, EC 2.4.2.1). Catalysed by purine-nucleoside phosphorylase: deoD; purine-nucleoside/S-methyl-5'-thioadenosine phosphorylase / adenosine deaminase: yfiH; purine/pyrimidine-nucleoside phosphorylase: yaiE.
3. Guanine => Xanthine. Reaction R01676. No gene is listed for this step.
4. Xanthine => Urate. Reaction R02103 or R02107. No gene is listed for this step.

## Further reactions
- AMP => Adenine. AMP + H2O <=> Adenine + D-Ribose 5-phosphate (R00182, EC 3.2.2.4). Catalysed by AMP nucleosidase: amn (SPA0864); pyrimidine/purine-5'-nucleotide nucleosidase: ygdH (SPA2833).
- Adenine <=> AMP. AMP + Diphosphate <=> Adenine + 5-Phospho-alpha-D-ribose 1-diphosphate (R00190, EC 2.4.2.7). Catalysed by adenine phosphoribosyltransferase: apt (SPA2239).
- Hypoxanthine => IMP. IMP + Diphosphate <=> Hypoxanthine + 5-Phospho-alpha-D-ribose 1-diphosphate (R01132, EC 2.4.2.8). Catalysed by hypoxanthine phosphoribosyltransferase: hpt (SPA0173).
- GMP => IMP. IMP + Ammonia + NADP+ <=> GMP + NADPH + H+ (R01134, EC 1.7.1.7). Catalysed by GMP reductase: guaC (SPA0145).
- dGTP => Deoxyguanosine. dGTP + H2O <=> Deoxyguanosine + Triphosphate (R01856, EC 3.1.5.1). Catalysed by dGTPase: dgt (SPA0214).
- dGMP => Deoxyguanosine. dGMP + H2O <=> Deoxyguanosine + Orthophosphate (R01968, EC 3.1.3.5, 3.1.3.89). Catalysed by 5'-nucleotidase: nagD; 5'/3'-nucleotidase: surE; 5'-deoxynucleotidase: SPA0532; 5'-nucleotidase / UDP-sugar diphosphatase: ushA.
- Deoxyguanosine <=> Guanine. Deoxyguanosine + Orthophosphate <=> Guanine + 2-Deoxy-D-ribose 1-phosphate (R01969, EC 2.4.2.1). Catalysed by purine-nucleoside phosphorylase: deoD.
- Guanine => GMP. GMP + Diphosphate <=> Guanine + 5-Phospho-alpha-D-ribose 1-diphosphate (R01229, EC 2.4.2.22, 2.4.2.8). Catalysed by hypoxanthine phosphoribosyltransferase: hpt; xanthine phosphoribosyltransferase: gpt (SPA2438).
- dGMP <=> dGDP. ATP + dGMP <=> ADP + dGDP (R02090, EC 2.7.4.8). Catalysed by guanylate kinase: gmk.
- CMP => Cytosine. CMP + H2O <=> Cytosine + D-Ribose 5-phosphate (R00510, EC 3.2.2.10). Catalysed by pyrimidine/purine-5'-nucleotide nucleosidase: ygdH.
- Cytosine => Uracil. Cytosine + H2O <=> Uracil + Ammonia (R00974, EC 3.5.4.1). Catalysed by cytosine/creatinine deaminase: codA (SPA3202).
- Uracil => UMP. UMP + Diphosphate <=> Uracil + 5-Phospho-alpha-D-ribose 1-diphosphate (R00966, EC 2.4.2.9). Catalysed by uracil phosphoribosyltransferase: upp (SPA0369).
- UMP => Uridine. UMP + H2O <=> Uridine + Orthophosphate (R00963, EC 3.1.3.5, 3.1.3.-). Catalysed by 5'-nucleotidase: nagD; 5'/3'-nucleotidase: surE; pyrimidine 5'-nucleotidase: yjjG (SPA4373); 5'-nucleotidase / UDP-sugar diphosphatase: ushA.
- Uridine => UMP. ATP + Uridine <=> ADP + UMP (R00964, EC 2.7.1.48). Catalysed by uridine kinase: udk (SPA0744).
- UMP => Uracil. UMP + H2O <=> Uracil + D-Ribose 5-phosphate (R12955, EC 3.2.2.10). Catalysed by pyrimidine/purine-5'-nucleotide nucleosidase: ygdH.
- Uridine => UMP. GTP + Uridine <=> GDP + UMP (R00968, EC 2.7.1.48). Catalysed by uridine kinase: udk.
- Uridine => Uracil. Uridine + H2O <=> Uracil + D-Ribose (R01080, EC 3.2.2.3, 3.2.2.8). Catalysed by pyrimidine-specific ribonucleoside hydrolase: ybeK (SPA2079); non-specific riboncleoside hydrolase: yaaF (SPA0052).
- Uridine <=> Uracil. Uridine + Orthophosphate <=> Uracil + alpha-D-Ribose 1-phosphate (R01876, EC 2.4.2.2, 2.4.2.3). Catalysed by uridine phosphorylase: SPA3751, udp (SPA3809); purine/pyrimidine-nucleoside phosphorylase: yaiE.
- CMP => Cytidine. CMP + H2O <=> Cytidine + Orthophosphate (R00511, EC 3.1.3.5, 3.1.3.-). Catalysed by 5'-nucleotidase: nagD; 5'/3'-nucleotidase: surE; pyrimidine 5'-nucleotidase: yjjG; 5'-nucleotidase / UDP-sugar diphosphatase: ushA.
- Cytidine => CMP. ATP + Cytidine <=> ADP + CMP (R00513, EC 2.7.1.48). Catalysed by uridine kinase: udk.
- CMP <=> CDP. ATP + CMP <=> ADP + CDP (R00512, EC 2.7.4.25). Catalysed by CMP/dCMP kinase: cmk (SPA1818).
- Cytidine => CMP. GTP + Cytidine <=> GDP + CMP (R00517, EC 2.7.1.48). Catalysed by uridine kinase: udk.
- Cytidine => Uridine. Cytidine + H2O <=> Uridine + Ammonia (R01878, EC 3.5.4.5). Catalysed by cytidine deaminase: cdd (SPA0668).
- Cytidine => Cytosine. Cytidine + H2O <=> Cytosine + D-Ribose (R02137, EC 3.2.2.8). Catalysed by pyrimidine-specific ribonucleoside hydrolase: ybeK; non-specific riboncleoside hydrolase: yaaF.
- Cytidine <=> Cytosine. Cytidine + Orthophosphate <=> Cytosine + alpha-D-Ribose 1-phosphate (R02296, EC 2.4.2.2). Catalysed by purine/pyrimidine-nucleoside phosphorylase: yaiE.
- dCTP => dCMP. dCTP + H2O <=> dCMP + Diphosphate (R01668, EC 3.6.1.65). Catalysed by (d)CTP diphosphatase: SPA1543.
- dUMP => dUDP. ATP + dUMP <=> ADP + dUDP (R02098, EC 2.7.4.9). Catalysed by dTMP kinase: tmk.
- dUMP => Deoxyuridine. dUMP + H2O <=> Deoxyuridine + Orthophosphate (R02102, EC 3.1.3.5, 3.1.3.89, 3.1.3.-). Catalysed by 5'-nucleotidase: nagD; 5'/3'-nucleotidase: surE; 5'-deoxynucleotidase: SPA0532; pyrimidine 5'-nucleotidase: yjjG; 5'-nucleotidase / UDP-sugar diphosphatase: ushA.
- Deoxyuridine => dUMP. ATP + Deoxyuridine <=> ADP + dUMP (R02099, EC 2.7.1.21). Catalysed by thymidine kinase: tdk (SPA1128).
- dCMP => Deoxycytidine. dCMP + H2O <=> Deoxycytidine + Orthophosphate (R01664, EC 3.1.3.5, 3.1.3.89, 3.1.3.-). Catalysed by 5'-nucleotidase: nagD; 5'/3'-nucleotidase: surE; 5'-deoxynucleotidase: SPA0532; pyrimidine 5'-nucleotidase: yjjG; 5'-nucleotidase / UDP-sugar diphosphatase: ushA.
- dCMP <=> dCDP. ATP + dCMP <=> ADP + dCDP (R01665, EC 2.7.4.25). Catalysed by CMP/dCMP kinase: cmk.
- Deoxycytidine => Deoxyuridine. Deoxycytidine + H2O <=> Deoxyuridine + Ammonia (R02485, EC 3.5.4.5). Catalysed by cytidine deaminase: cdd.
- dCTP => dUTP. dCTP + H2O <=> dUTP + Ammonia (R02325, EC 3.5.4.13). Catalysed by dCTP deaminase: dcd (SPA0745).
- dTMP => Thymidine. dTMP + H2O <=> Thymidine + Orthophosphate (R01569, EC 3.1.3.5, 3.1.3.89, 3.1.3.-). Catalysed by 5'-nucleotidase: nagD; 5'/3'-nucleotidase: surE; 5'-deoxynucleotidase: SPA0532; pyrimidine 5'-nucleotidase: yjjG; 5'-nucleotidase / UDP-sugar diphosphatase: ushA.
- Thymidine => dTMP. ATP + Thymidine <=> ADP + dTMP (R01567, EC 2.7.1.21). Catalysed by thymidine kinase: tdk.
- dTMP => Thymine. dTMP + H2O <=> Thymine + 2-Deoxy-D-ribose 1-phosphate (R12956, EC 3.2.2.10). Catalysed by pyrimidine/purine-5'-nucleotide nucleosidase: ygdH.
- Thymidine <=> Thymine. Thymidine + Orthophosphate <=> Thymine + 2-Deoxy-D-ribose 1-phosphate (R01570, EC 2.4.2.2, 2.4.2.4). Catalysed by thymidine phosphorylase: deoA (SPA4382); purine/pyrimidine-nucleoside phosphorylase: yaiE.
- dTTP => dTMP. dTTP + H2O <=> dTMP + Diphosphate (R11323, EC 3.6.1.9, 3.6.1.-). Catalysed by nucleoside triphosphate diphosphatase: mazG (SPA2811); nucleoside triphosphate pyrophosphatase: yhdE (SPA3238).
- Inosine <=> IMP. ATP + Inosine <=> ADP + IMP (R01131, EC 2.7.1.73). Catalysed by inosine kinase: gsk (SPA2231).
- Adenosine <=> Adenine. Adenosine + Orthophosphate <=> Adenine + alpha-D-Ribose 1-phosphate (R01561, EC 2.4.2.1). Catalysed by purine-nucleoside phosphorylase: deoD; purine-nucleoside/S-methyl-5'-thioadenosine phosphorylase / adenosine deaminase: yfiH; purine/pyrimidine-nucleoside phosphorylase: yaiE.
- Xanthine => Xanthosine 5'-phosphate. Xanthosine 5'-phosphate + Diphosphate <=> Xanthine + 5-Phospho-alpha-D-ribose 1-diphosphate (R02142, EC 2.4.2.22, 2.4.2.8). Catalysed by hypoxanthine phosphoribosyltransferase: hpt; xanthine phosphoribosyltransferase: gpt.
- Xanthosine 5'-phosphate => Xanthosine. Xanthosine 5'-phosphate + H2O <=> Xanthosine + Orthophosphate (R02719, EC 3.1.3.5). Catalysed by 5'-nucleotidase: nagD; 5'/3'-nucleotidase: surE; 5'-nucleotidase / UDP-sugar diphosphatase: ushA.
- Xanthosine <=> Xanthine. Xanthosine + Orthophosphate <=> Xanthine + alpha-D-Ribose 1-phosphate (R02297, EC 2.4.2.1). Catalysed by purine-nucleoside phosphorylase: deoD; purine/pyrimidine-nucleoside phosphorylase: yaiE.
- ATP => AMP. ATP + H2O <=> AMP + Diphosphate (R00087, EC 3.6.1.9). Catalysed by nucleoside triphosphate diphosphatase: mazG.
- ATP => dATP. ATP + Formate <=> dATP + CO2 + H2O (R11634, EC 1.1.98.6). Catalysed by ribonucleoside-triphosphate reductase (formate): nrdD (SPA4252).
- GTP => GMP. GTP + H2O <=> GMP + Diphosphate (R00426, EC 3.6.1.9). Catalysed by nucleoside triphosphate diphosphatase: mazG.
- GTP => dGTP. GTP + Formate <=> dGTP + CO2 + H2O (R11633, EC 1.1.98.6). Catalysed by ribonucleoside-triphosphate reductase (formate): nrdD.
- UTP => UMP. UTP + H2O <=> UMP + Diphosphate (R00662, EC 3.6.1.9, 3.6.1.-). Catalysed by nucleoside triphosphate diphosphatase: mazG; nucleoside triphosphate pyrophosphatase: yhdE; UTP pyrophosphatase: ygjP (SPA3089).
- UTP => dUTP. UTP + Formate <=> dUTP + CO2 + H2O (R11635, EC 1.1.98.6). Catalysed by ribonucleoside-triphosphate reductase (formate): nrdD.
- CTP => CMP. CTP + H2O <=> CMP + Diphosphate (R00515, EC 3.6.1.65, 3.6.1.9, 3.6.1.-). Catalysed by nucleoside triphosphate diphosphatase: mazG; nucleoside triphosphate pyrophosphatase: yhdE; (d)CTP diphosphatase: SPA1543.
- CTP => dCTP. CTP + Formate <=> dCTP + CO2 + H2O (R11636, EC 1.1.98.6). Catalysed by ribonucleoside-triphosphate reductase (formate): nrdD.
- Guanosine <=> GMP. ATP + Guanosine <=> ADP + GMP (R01228, EC 2.7.1.73). Catalysed by inosine kinase: gsk.
- XTP => Xanthosine 5'-phosphate. XTP + H2O <=> Xanthosine 5'-phosphate + Diphosphate (R02720, EC 3.6.1.66). Catalysed by XTP/dITP diphosphohydrolase: yggV (SPA2966).
- dIDP <=> dITP. ATP + dIDP <=> ADP + dITP (R03530, EC 2.7.4.6). Catalysed by nucleoside-diphosphate kinase: ndk.
- dITP => 2'-Deoxyinosine 5'-phosphate. dITP + H2O <=> 2'-Deoxyinosine 5'-phosphate + Diphosphate (R03531, EC 3.6.1.66). Catalysed by XTP/dITP diphosphohydrolase: yggV.
- 2'-Deoxyinosine 5'-phosphate => Deoxyinosine. 2'-Deoxyinosine 5'-phosphate + H2O <=> Deoxyinosine + Orthophosphate (R12958, EC 3.1.3.5, 3.1.3.89). Catalysed by 5'-nucleotidase: nagD; 5'/3'-nucleotidase: surE; 5'-deoxynucleotidase: SPA0532; 5'-nucleotidase / UDP-sugar diphosphatase: ushA.
- Deoxyinosine <=> Hypoxanthine. Deoxyinosine + Orthophosphate <=> Hypoxanthine + 2-Deoxy-D-ribose 1-phosphate (R02748, EC 2.4.2.1). Catalysed by purine-nucleoside phosphorylase: deoD.
- XTP => XDP. XTP + H2O <=> XDP + Orthophosphate (R12589, EC 3.6.1.73). Catalysed by inosine/xanthosine triphosphatase: yjjX (SPA4394).
- ITP => IDP. ITP + H2O <=> IDP + Orthophosphate (R00719, EC 3.6.1.73). Catalysed by inosine/xanthosine triphosphatase: yjjX.
- IDP <=> ITP. ATP + IDP <=> ADP + ITP (R00722, EC 2.7.4.6). Catalysed by nucleoside-diphosphate kinase: ndk.
- dAMP <=> dADP. ATP + dAMP <=> ADP + dADP (R01547, EC 2.7.4.3). Catalysed by adenylate kinase: adk.
- dAMP => Deoxyadenosine. dAMP + H2O <=> Deoxyadenosine + Orthophosphate (R02088, EC 3.1.3.5, 3.1.3.89). Catalysed by 5'-nucleotidase: nagD; 5'/3'-nucleotidase: surE; 5'-deoxynucleotidase: SPA0532; 5'-nucleotidase / UDP-sugar diphosphatase: ushA.
- Deoxyadenosine <=> Adenine. Deoxyadenosine + Orthophosphate <=> Adenine + 2-Deoxy-D-ribose 1-phosphate (R02557, EC 2.4.2.1). Catalysed by purine-nucleoside phosphorylase: deoD.

## Modules complete in this genome
- Adenine ribonucleotide biosynthesis, IMP => ADP,ATP (M00049)
- Guanine ribonucleotide biosynthesis, IMP => GDP,GTP (M00050)
- Pyrimidine ribonucleotide biosynthesis, UMP => UDP/UTP,CDP/CTP (M00052)
- Deoxyribonucleotide biosynthesis, ADP/GDP/CDP/UDP => dATP/dGTP/dCTP/dUTP (M00053)
- Pyrimidine deoxyribonucleotide biosynthesis, UDP => dTTP (M00938)
